Organism: Homo sapiens
Category: Metabolic

Reactions and transport
1. NADH + Dihydroxyacetone phosphate + Hydrogen Ion => NAD + Glycerol 3-phosphate; enzyme: Glycerol-3-phosphate dehydrogenase [NAD(+)], cytoplasmic (GPD1)
2. Nervonoyl-CoA + Glycerol 3-phosphate => Coenzyme A + LPA(24:1(15Z)/0:0); enzyme: Glycerol-3-phosphate acyltransferase 1, mitochondrial (GPAM)
3. Docosadienoyl-CoA + LPA(24:1(15Z)/0:0) => Coenzyme A + PA(24:1(15Z)/22:2(13Z,16Z)); enzyme: 1-acyl-sn-glycerol-3-phosphate acyltransferase alpha (AGPAT1)
4. Water + PA(24:1(15Z)/22:2(13Z,16Z)) => DG(24:1(15Z)/22:2(13Z,16Z)/0:0) + Phosphate; enzyme: Phosphatidate phosphatase LPIN1 (LPIN1)
5. DG(24:1(15Z)/22:2(13Z,16Z)/0:0) + alpha-Linolenoyl-CoA => Coenzyme A + TG(24:1(15Z)/22:2(13Z,16Z)/18:3(9Z,12Z,15Z)); enzyme: Diacylglycerol O-acyltransferase 1 (DGAT1)

Linked pathways
Glycolysis via Dihydroxyacetone phosphate

Proteins
Glycerol-3-phosphate acyltransferase 1, mitochondrial (GPAM, Q9HCL2); Glycerol-3-phosphate dehydrogenase [NAD(+)], cytoplasmic (GPD1, P21695); 1-acyl-sn-glycerol-3-phosphate acyltransferase alpha (AGPAT1, Q99943); Diacylglycerol O-acyltransferase 1 (DGAT1, O75907); Phosphatidate phosphatase LPIN1 (LPIN1, Q14693)

Metabolites
Coenzyme A; DG(24:1(15Z)/22:2(13Z,16Z)/0:0); Dihydroxyacetone phosphate; Docosadienoyl-CoA; Glycerol 3-phosphate; Hydrogen Ion; LPA(24:1(15Z)/0:0); NAD; NADH; Nervonoyl-CoA; PA(24:1(15Z)/22:2(13Z,16Z)); Phosphate; TG(24:1(15Z)/22:2(13Z,16Z)/18:3(9Z,12Z,15Z)); Water; alpha-Linolenoyl-CoA

Description
A triglyceride (TG, triacylglycerol, TAG, or triacylglyceride) is an ester derived from glycerol and three fatty acids. Triglycerides are the main constituents of body fat in humans and other animals, as well as vegetable fat. They are also present in the blood to enable the bidirectional transference of adipose fat and blood glucose from the liver, and are a major component of human skin oils. (Wikipedia) De novo biosynthesis of triglycerides is also known as the phosphatidic acid pathway, and it is mainly associated with the liver and adipose tissue. All membrane-localized enzymes are coloured dark green in the image. First, dihydroxyacetone phosphate (or glycerone phosphate) from glycolysis is used by the cytosolic enzyme glycerol-3-phosphate dehydrogenase [NAD(+)] to synthesize sn-glycerol 3-phosphate. Second, the mitochondrial outer membrane enzyme glycerol-3-phosphate acyltransferase esterifies an acyl-group to the sn-1 position of sn-glycerol 3-phosphate to form 1-acyl-sn-glycerol 3-phosphate (lysophosphatidic acid or LPA). The next three steps are localized to the endoplasmic reticulum membrane. The enzyme 1-acyl-sn-glycerol-3-phosphate acyltransferase converts LPA into phosphatidic acid (1,2-diacyl-sn-glycerol 3-phosphate) by esterifying an acyl-group to the sn-2 position of the glycerol backbone. Next, magnesium-dependent phosphatidate phosphatase catalyzes the conversion of phosphatidic acid into diacylglycerol. Last, the enzyme diacylglycerol O-acyltransferase synthesizes triacylglycerol from diacylglycerol and a fatty acyl-CoA.

References
PMID 18238778, PMID 21873652, PMID 16214399, PMID 8944226, PMID 24549054, PMID 7772607, PMID 14702039, PMID 17974005

Pathway: De Novo Triacylglycerol Biosynthesis TG(24:1(15Z)/22:2(13Z,16Z)/18:3(9Z,12Z,15Z)) (SMP0024018, PW024893)